Pathway: Alanine, aspartate and glutamate metabolism - Enterobacteriaceae bacterium ENNIH2
KEGG pathway ebc00250
Organism: Enterobacteriaceae bacterium ENNIH2 (Prokaryotes > Bacteria > Enterobacteria > unclassified Enterobacteriaceae)
Derived from the reference map by orthology, which does not show that the pathway is active here.
Only part of this genome's gene assignments is listed here.
Class: Metabolism > Amino acid metabolism

GABA (gamma-Aminobutyrate) shunt (module M00027, partly present)
(1) L-Glutamate => 4-Aminobutanoate. Reaction R00261.
(2) 4-Aminobutanoate <=> Succinate semialdehyde. 4-Aminobutanoate + 2-Oxoglutarate <=> Succinate semialdehyde + L-Glutamate (R01648, EC 2.6.1.19). Catalysed by 4-aminobutyrate aminotransferase: C2U52_09940.
(3) Succinate semialdehyde => Succinate. Succinate semialdehyde + NAD+ + H2O <=> Succinate + NADH + H+ (R00713, EC 1.2.1.16, 1.2.1.24). Catalysed by succinate-semialdehyde dehydrogenase / glutarate-semialdehyde dehydrogenase: gabD (C2U52_11080); succinate-semialdehyde dehydrogenase: C2U52_22530. Alternatively: Succinate semialdehyde + NADP+ + H2O <=> Succinate + NADPH + H+ (R00714, EC 1.2.1.16, 1.2.1.79). Catalysed by succinate-semialdehyde dehydrogenase / glutarate-semialdehyde dehydrogenase: gabD; succinate-semialdehyde dehydrogenase: C2U52_22530.

Further reactions
L-Glutamate <=> Ammonia + 2-Oxoglutarate. L-Glutamate + NADP+ + H2O <=> 2-Oxoglutarate + Ammonia + NADPH + H+ (R00248, EC 1.4.1.13, 1.4.1.4). Catalysed by glutamate dehydrogenase (NADP+): C2U52_20580; glutamate synthase (NADPH) large chain: C2U52_11215; glutamate synthase (NADPH) small chain: C2U52_11210.
L-Glutamine + 2-Oxoglutarate => L-Glutamate. 2 L-Glutamate + NADP+ <=> L-Glutamine + 2-Oxoglutarate + NADPH + H+ (R00114, EC 1.4.1.13). Catalysed by glutamate synthase (NADPH) large chain: C2U52_11215; glutamate synthase (NADPH) small chain: C2U52_11210.
L-Glutamate => L-Glutamine. ATP + L-Glutamate + Ammonia <=> ADP + Orthophosphate + L-Glutamine (R00253, EC 6.3.1.2). Catalysed by glutamine synthetase: glnA (C2U52_07975).
L-Glutamine => Ammonia + L-Glutamate. L-Glutamine + H2O <=> L-Glutamate + Ammonia (R00256, EC 3.5.1.2, 6.3.5.5). Catalysed by glutaminase: C2U52_22540; carbamoyl-phosphate synthase large subunit: carB (C2U52_03260); carbamoyl-phosphate synthase small subunit: C2U52_03265.
L-Glutamine => Carbamoyl phosphate. 2 ATP + L-Glutamine + HCO3- + H2O <=> 2 ADP + Orthophosphate + L-Glutamate + Carbamoyl phosphate (R00575, EC 6.3.5.5). Catalysed by carbamoyl-phosphate synthase large subunit: carB; carbamoyl-phosphate synthase small subunit: C2U52_03265.
2-Oxoglutaramate => 2-Oxoglutarate. 2-Oxoglutaramate + H2O <=> 2-Oxoglutarate + Ammonia (R00269, EC 3.5.1.3). Catalysed by omega-amidase: C2U52_02100.
L-Glutamine => D-Glucosamine 6-phosphate. L-Glutamine + D-Fructose 6-phosphate <=> L-Glutamate + D-Glucosamine 6-phosphate (R00768, EC 2.6.1.16). Catalysed by glutamine---fructose-6-phosphate transaminase (isomerizing): glmS (C2U52_08200).
L-Glutamine => 5-Phosphoribosylamine. 5-Phosphoribosylamine + Diphosphate + L-Glutamate <=> L-Glutamine + 5-Phospho-alpha-D-ribose 1-diphosphate + H2O (R01072, EC 2.4.2.14). Catalysed by amidophosphoribosyltransferase: C2U52_17325.
(S)-1-Pyrroline-5-carboxylate <=> L-Glutamate. (S)-1-Pyrroline-5-carboxylate + NAD+ + 2 H2O <=> L-Glutamate + NADH + H+ (R00707, EC 1.2.1.88). Catalysed by RHH-type transcriptional regulator, proline utilization regulon repressor / proline dehydrogenase / delta 1-pyrroline-5-carboxylate dehydrogenase: putA (C2U52_26745).
(S)-1-Pyrroline-5-carboxylate <=> L-Glutamate. (S)-1-Pyrroline-5-carboxylate + NADP+ + 2 H2O <=> L-Glutamate + NADPH + H+ (R00708, EC 1.2.1.88). Catalysed by RHH-type transcriptional regulator, proline utilization regulon repressor / proline dehydrogenase / delta 1-pyrroline-5-carboxylate dehydrogenase: putA.
L-Alanine <=> Pyruvate. L-Alanine + 2-Oxoglutarate <=> Pyruvate + L-Glutamate (R00258, EC 2.6.1.2). Catalysed by alanine-synthesizing transaminase: C2U52_17460.
2-Oxosuccinamate => Oxaloacetate. 2-Oxosuccinamate + H2O <=> Oxaloacetate + Ammonia (R00348, EC 3.5.1.3). Catalysed by omega-amidase: C2U52_02100.
L-Aspartate <=> Oxaloacetate. L-Aspartate + 2-Oxoglutarate <=> Oxaloacetate + L-Glutamate (R00355, EC 2.6.1.1). Catalysed by aspartate aminotransferase: C2U52_27440.
L-Aspartate => Oxaloacetate. L-Aspartate + H2O + Oxygen <=> Oxaloacetate + Ammonia + Hydrogen peroxide (R00357, EC 1.4.3.16). Catalysed by L-aspartate oxidase: C2U52_15290.
L-Aspartate => L-Asparagine. ATP + L-Aspartate + Ammonia <=> AMP + Diphosphate + L-Asparagine (R00483, EC 6.3.1.1). Catalysed by aspartate--ammonia ligase: C2U52_08125.
L-Asparagine => L-Aspartate. L-Asparagine + H2O <=> L-Aspartate + Ammonia (R00485, EC 3.5.1.1). Catalysed by L-asparaginase: C2U52_20555; L-asparaginase / beta-aspartyl-peptidase: C2U52_28030.
L-Aspartate => Fumarate. L-Aspartate <=> Fumarate + Ammonia (R00490, EC 4.3.1.1). Catalysed by aspartate ammonia-lyase: aspA (C2U52_05110).
L-Aspartate <=> D-Aspartate (R00491, EC 5.1.1.13). Catalysed by aspartate racemase: C2U52_04900.
L-Aspartate <=> L-Asparagine. ATP + L-Aspartate + L-Glutamine + H2O <=> AMP + Diphosphate + L-Asparagine + L-Glutamate (R00578, EC 6.3.5.4). Catalysed by asparagine synthase (glutamine-hydrolysing): asnB (C2U52_28820).
L-Aspartate => N6-(1,2-Dicarboxyethyl)-AMP. GTP + IMP + L-Aspartate <=> GDP + Orthophosphate + N6-(1,2-Dicarboxyethyl)-AMP (R01135, EC 6.3.4.4). Catalysed by adenylosuccinate synthase: purA (C2U52_04920).
N6-(1,2-Dicarboxyethyl)-AMP => Fumarate. N6-(1,2-Dicarboxyethyl)-AMP <=> Fumarate + AMP (R01083, EC 4.3.2.2). Catalysed by adenylosuccinate lyase: C2U52_20145.
L-Aspartate => N-Carbamoyl-L-aspartate. Carbamoyl phosphate + L-Aspartate <=> Orthophosphate + N-Carbamoyl-L-aspartate (R01397, EC 2.1.3.2). Catalysed by aspartate carbamoyltransferase catalytic subunit: C2U52_04425.
L-Aspartate => N-(L-Arginino)succinate. ATP + L-Citrulline + L-Aspartate <=> AMP + Diphosphate + N-(L-Arginino)succinate (R01954, EC 6.3.4.5). Catalysed by argininosuccinate synthase: C2U52_11410.
N-(L-Arginino)succinate => Fumarate. N-(L-Arginino)succinate <=> Fumarate + L-Arginine (R01086, EC 4.3.2.1). Catalysed by argininosuccinate lyase: C2U52_07415.
